# De Novo Triacylglycerol Biosynthesis TG(i-22:0/a-15:0/10:0) (SMP0041985, PW042889)

Organism: Homo sapiens
Category: Metabolic

## Reactions
1. NADH + Dihydroxyacetone phosphate + Hydrogen Ion => NAD + Glycerol 3-phosphate; enzyme: Glycerol-3-phosphate dehydrogenase [NAD(+)], cytoplasmic (GPD1)
2. Isodocosanoyl-CoA + Glycerol 3-phosphate => Coenzyme A + LPA(i-22:0/0:0); enzyme: Glycerol-3-phosphate acyltransferase 1, mitochondrial (GPAM)
3. Anteisopentadecanoyl-CoA + LPA(i-22:0/0:0) => Coenzyme A + PA(i-22:0/a-15:0); enzyme: 1-acyl-sn-glycerol-3-phosphate acyltransferase alpha (AGPAT1)
4. Water + PA(i-22:0/a-15:0) => DG(i-22:0/a-15:0/0:0) + Phosphate; enzyme: Phosphatidate phosphatase LPIN1 (LPIN1)
5. DG(i-22:0/a-15:0/0:0) + Decanoyl-CoA => Coenzyme A + TG(i-22:0/a-15:0/10:0); enzyme: Diacylglycerol O-acyltransferase 1 (DGAT1)

## Linked pathways
Glycolysis via Dihydroxyacetone phosphate

## Proteins
Glycerol-3-phosphate acyltransferase 1, mitochondrial (GPAM, Q9HCL2); Glycerol-3-phosphate dehydrogenase [NAD(+)], cytoplasmic (GPD1, P21695); 1-acyl-sn-glycerol-3-phosphate acyltransferase alpha (AGPAT1, Q99943); Diacylglycerol O-acyltransferase 1 (DGAT1, O75907); Phosphatidate phosphatase LPIN1 (LPIN1, Q14693)

## Metabolites
Anteisopentadecanoyl-CoA; Coenzyme A; DG(i-22:0/a-15:0/0:0); Decanoyl-CoA; Dihydroxyacetone phosphate; Glycerol 3-phosphate; Hydrogen Ion; Isodocosanoyl-CoA; LPA(i-22:0/0:0); NAD; NADH; PA(i-22:0/a-15:0); Phosphate; TG(i-22:0/a-15:0/10:0); Water

## Description
A triglyceride (TG, triacylglycerol, TAG, or triacylglyceride) is an ester derived from glycerol and three fatty acids. Triglycerides are the main constituents of body fat in humans and other animals, as well as vegetable fat. They are also present in the blood to enable the bidirectional transference of adipose fat and blood glucose from the liver, and are a major component of human skin oils. (Wikipedia) De novo biosynthesis of triglycerides is also known as the phosphatidic acid pathway, and it is mainly associated with the liver and adipose tissue. All membrane-localized enzymes are coloured dark green in the image. First, dihydroxyacetone phosphate (or glycerone phosphate) from glycolysis is used by the cytosolic enzyme glycerol-3-phosphate dehydrogenase [NAD(+)] to synthesize sn-glycerol 3-phosphate. Second, the mitochondrial outer membrane enzyme glycerol-3-phosphate acyltransferase esterifies an acyl-group to the sn-1 position of sn-glycerol 3-phosphate to form 1-acyl-sn-glycerol 3-phosphate (lysophosphatidic acid or LPA). The next three steps are localized to the endoplasmic reticulum membrane. The enzyme 1-acyl-sn-glycerol-3-phosphate acyltransferase converts LPA into phosphatidic acid (1,2-diacyl-sn-glycerol 3-phosphate) by esterifying an acyl-group to the sn-2 position of the glycerol backbone. Next, magnesium-dependent phosphatidate phosphatase catalyzes the conversion of phosphatidic acid into diacylglycerol. Last, the enzyme diacylglycerol O-acyltransferase synthesizes triacylglycerol from diacylglycerol and a fatty acyl-CoA.

## References
PMID 18238778, PMID 21873652, PMID 16214399, PMID 8944226, PMID 24549054, PMID 7772607, PMID 14702039, PMID 17974005